One subsystem of AGORA2 Streptococcus agalactiae CCUG 17336, a genome-scale metabolic model of Streptococcus agalactiae CCUG 17336, version 2.01: 5 reactions and 10 genes.

1. acetolactate decarboxylase, EC 4.1.1.5
   (S)-2-Acetolactate + proton → (R)-Acetoin + Carbon dioxide  (cytosol)
   Genes: WP_000005481.1 or SAG0050_RS114800

2. acetoin dehydrogenase complex, EC 2.3.1.190
   (R)-Acetoin + Coenzyme A + Nicotinamide adenine dinucleotide ⇌ Acetaldehyde + Acetyl-CoA + proton + Nicotinamide adenine dinucleotide - reduced  (cytosol)
   Genes: SAG0050_RS113760 and SAG0050_RS113765 and SAG0050_RS113750 and SAG0050_RS113755

3. R R butanediol dehydrogenase, EC 1.1.1.4
   R R 2 3 Butanediol + Nicotinamide adenine dinucleotide ⇌ (R)-Acetoin + proton + Nicotinamide adenine dinucleotide - reduced  (cytosol)
   Genes: SAG0050_RS120665

4. acetoacetyl-CoA reductase reversible
   Acetoacetyl-CoA + proton + Nicotinamide adenine dinucleotide phosphate - reduced → (S)-3-hydroxybutanoyl-CoA(4-) + Nicotinamide adenine dinucleotide phosphate  (cytosol)
   Genes: (WP_000153121.1 or SAG0050_RS118070) or (SAG0050_RS118070 or WP_000153121.1)

5. succinate-semialdehyde dehydrogenase (NAD), reversible, EC 1.2.1.16, 1.2.1.24
   Water + Nicotinamide adenine dinucleotide + Succinic semialdehyde ⇌ 2 proton + Nicotinamide adenine dinucleotide - reduced + Succinate  (cytosol)
   Genes: SAG0050_RS112310

Genes: WP_000005481.1, SAG0050_RS114800, SAG0050_RS113760, SAG0050_RS113765, SAG0050_RS113750, SAG0050_RS113755, SAG0050_RS120665, WP_000153121.1, SAG0050_RS118070, SAG0050_RS112310

Subsystem: Butanoate metabolism